MGYG000316747.gff (ParkinsonLab/ChickenGIT_modeling), a genome-scale metabolic model of an organism or community that the file does not name: subsystems with one or two reactions (part 2 of 3)

L-asparagine degradation I
1. L-Asparagine amidohydrolase (rxn00342_c0), EC 3.5.1.38, 3.5.1.1
   H2O + L-Asparagine → NH3 + L-Aspartate  (cytosol)
   Genes: MGYG000316747_43_13263_14243

PWY-8402
1. L-Asparagine amidohydrolase (rxn00342_c0), EC 3.5.1.38, 3.5.1.1
   H2O + L-Asparagine → NH3 + L-Aspartate  (cytosol)
   Genes: MGYG000316747_43_13263_14243

CMP phosphorylation
1. ATP:CMP phosphotransferase (rxn00364_c0), EC 2.7.4.22, 2.7.4.14, 2.7.4.5
   H+ + ATP + CMP → ADP + CDP  (cytosol)
   Genes: MGYG000316747_34_9422_8724 or MGYG000316747_4_44325_43663
2. ATP:dCMP phosphotransferase (rxn01219_c0), EC 2.7.4.22, 2.7.4.14, 2.7.4.5
   H+ + ATP + dCMP ⇌ ADP + dCDP  (cytosol)
   Genes: MGYG000316747_34_9422_8724 or MGYG000316747_4_44325_43663

L-arginine degradation X (arginine monooxygenase pathway)
1. L-Arginine:oxygen 2-oxidoreductase (decarboxylating) (rxn00401_c0), EC 1.13.12.1
   O2 + L-Arginine → CO2 + H2O + 4-Guanidinobutanamide  (cytosol)
   Genes: MGYG000316747_6_87390_85861

arginine dependent acid resistance
1. L-arginine carboxy-lyase (agmatine-forming) (rxn00405_c0), EC 4.1.1.19
   H+ + L-Arginine → CO2 + Agmatine  (cytosol)
   Genes: MGYG000316747_6_87660_86233

L-arginine degradation III (arginine decarboxylase/agmatinase pathway)
1. L-arginine carboxy-lyase (agmatine-forming) (rxn00405_c0), EC 4.1.1.19
   H+ + L-Arginine → CO2 + Agmatine  (cytosol)
   Genes: MGYG000316747_6_87660_86233

putrescine biosynthesis I
1. L-arginine carboxy-lyase (agmatine-forming) (rxn00405_c0), EC 4.1.1.19
   H+ + L-Arginine → CO2 + Agmatine  (cytosol)
   Genes: MGYG000316747_6_87660_86233

spermidine biosynthesis III
1. L-arginine carboxy-lyase (agmatine-forming) (rxn00405_c0), EC 4.1.1.19
   H+ + L-Arginine → CO2 + Agmatine  (cytosol)
   Genes: MGYG000316747_6_87660_86233

D-cycloserine biosynthesis
1. acetyl-CoA:L-serine O-acetyltransferase (rxn00423_c0), EC 2.3.1.30
   Acetyl-CoA + L-Serine → CoA + O-Acetyl-L-serine  (cytosol)
   Genes: MGYG000316747_17_781_164

L-cysteine biosynthesis VII (from S-sulfo-L-cysteine)
1. acetyl-CoA:L-serine O-acetyltransferase (rxn00423_c0), EC 2.3.1.30
   Acetyl-CoA + L-Serine → CoA + O-Acetyl-L-serine  (cytosol)
   Genes: MGYG000316747_17_781_164

peptidoglycan recycling I
1. Phosphoenolpyruvate:UDP-N-acetyl-D-glucosamine 1-carboxyvinyl-transferase (rxn00461_c0), EC 2.5.1.7
   Phosphoenolpyruvate + UDP-N-acetylglucosamine → Phosphate + UDP-N-acetylglucosamine enolpyruvate  (cytosol)
   Genes: MGYG000316747_2_56832_58079
2. D-Glucosamine 1-phosphate 1,6-phosphomutase (rxn01485_c0), EC 5.4.2.10
   D-Glucosamine1-phosphate ⇌ D-Glucosamine phosphate  (cytosol)
   Genes: MGYG000316747_49_8276_6975

L-tryptophan biosynthesis
1. L-serine hydro-lyase (adding indole; L-tryptophan-forming) (rxn00474_c0), EC 4.2.1.122
   L-Serine + indol → H2O + L-Tryptophan  (cytosol)
   Genes: MGYG000316747_49_4526_3267

TRPSYN-PWY2
1. L-serine hydro-lyase (adding indole; L-tryptophan-forming) (rxn00474_c0), EC 4.2.1.122
   L-Serine + indol → H2O + L-Tryptophan  (cytosol)
   Genes: MGYG000316747_49_4526_3267

L-tyrosine degradation II
1. L-Tryptophan:2-oxoglutarate aminotransferase (rxn00483_c0), EC 2.6.1.1, 2.6.1.57, 2.6.1.27
   2-Oxoglutarate + L-Tryptophan ⇌ L-Glutamate + Indolepyruvate  (cytosol)
   Genes: MGYG000316747_32_11863_13008 or MGYG000316747_5_97160_98341
2. 5-Hydroxy-L-tryptophan:2-oxoglutarate aminotransferase (rxn01947_c0), EC 2.6.1.1, 2.6.1.57, 2.6.1.27
   2-Oxoglutarate + 5-Hydroxy-L-tryptophan ⇌ L-Glutamate + 5-Hydroxyindolepyruvate  (cytosol)
   Genes: MGYG000316747_32_11863_13008 or MGYG000316747_5_97160_98341

4-hydroxyphenylpyruvate biosynthesis
1. L-Tryptophan:2-oxoglutarate aminotransferase (rxn00483_c0), EC 2.6.1.1, 2.6.1.57, 2.6.1.27
   2-Oxoglutarate + L-Tryptophan ⇌ L-Glutamate + Indolepyruvate  (cytosol)
   Genes: MGYG000316747_32_11863_13008 or MGYG000316747_5_97160_98341
2. 5-Hydroxy-L-tryptophan:2-oxoglutarate aminotransferase (rxn01947_c0), EC 2.6.1.1, 2.6.1.57, 2.6.1.27
   2-Oxoglutarate + 5-Hydroxy-L-tryptophan ⇌ L-Glutamate + 5-Hydroxyindolepyruvate  (cytosol)
   Genes: MGYG000316747_32_11863_13008 or MGYG000316747_5_97160_98341

L-tyrosine degradation IV (to 4-methylphenol)
1. L-Tryptophan:2-oxoglutarate aminotransferase (rxn00483_c0), EC 2.6.1.1, 2.6.1.57, 2.6.1.27
   2-Oxoglutarate + L-Tryptophan ⇌ L-Glutamate + Indolepyruvate  (cytosol)
   Genes: MGYG000316747_32_11863_13008 or MGYG000316747_5_97160_98341
2. 5-Hydroxy-L-tryptophan:2-oxoglutarate aminotransferase (rxn01947_c0), EC 2.6.1.1, 2.6.1.57, 2.6.1.27
   2-Oxoglutarate + 5-Hydroxy-L-tryptophan ⇌ L-Glutamate + 5-Hydroxyindolepyruvate  (cytosol)
   Genes: MGYG000316747_32_11863_13008 or MGYG000316747_5_97160_98341

L-tyrosine degradation V (Stickland reaction)
1. L-Tryptophan:2-oxoglutarate aminotransferase (rxn00483_c0), EC 2.6.1.1, 2.6.1.57, 2.6.1.27
   2-Oxoglutarate + L-Tryptophan ⇌ L-Glutamate + Indolepyruvate  (cytosol)
   Genes: MGYG000316747_32_11863_13008 or MGYG000316747_5_97160_98341
2. 5-Hydroxy-L-tryptophan:2-oxoglutarate aminotransferase (rxn01947_c0), EC 2.6.1.1, 2.6.1.57, 2.6.1.27
   2-Oxoglutarate + 5-Hydroxy-L-tryptophan ⇌ L-Glutamate + 5-Hydroxyindolepyruvate  (cytosol)
   Genes: MGYG000316747_32_11863_13008 or MGYG000316747_5_97160_98341

indole-3-acetate biosynthesis VI (bacteria)
1. L-Tryptophan:2-oxoglutarate aminotransferase (rxn00483_c0), EC 2.6.1.1, 2.6.1.57, 2.6.1.27
   2-Oxoglutarate + L-Tryptophan ⇌ L-Glutamate + Indolepyruvate  (cytosol)
   Genes: MGYG000316747_32_11863_13008 or MGYG000316747_5_97160_98341
2. 5-Hydroxy-L-tryptophan:2-oxoglutarate aminotransferase (rxn01947_c0), EC 2.6.1.1, 2.6.1.57, 2.6.1.27
   2-Oxoglutarate + 5-Hydroxy-L-tryptophan ⇌ L-Glutamate + 5-Hydroxyindolepyruvate  (cytosol)
   Genes: MGYG000316747_32_11863_13008 or MGYG000316747_5_97160_98341

L-tryptophan degradation IV (via indole-3-lactate)
1. L-Tryptophan:2-oxoglutarate aminotransferase (rxn00483_c0), EC 2.6.1.1, 2.6.1.57, 2.6.1.27
   2-Oxoglutarate + L-Tryptophan ⇌ L-Glutamate + Indolepyruvate  (cytosol)
   Genes: MGYG000316747_32_11863_13008 or MGYG000316747_5_97160_98341
2. 5-Hydroxy-L-tryptophan:2-oxoglutarate aminotransferase (rxn01947_c0), EC 2.6.1.1, 2.6.1.57, 2.6.1.27
   2-Oxoglutarate + 5-Hydroxy-L-tryptophan ⇌ L-Glutamate + 5-Hydroxyindolepyruvate  (cytosol)
   Genes: MGYG000316747_32_11863_13008 or MGYG000316747_5_97160_98341

L-tyrosine degradation I
1. L-Tryptophan:2-oxoglutarate aminotransferase (rxn00483_c0), EC 2.6.1.1, 2.6.1.57, 2.6.1.27
   2-Oxoglutarate + L-Tryptophan ⇌ L-Glutamate + Indolepyruvate  (cytosol)
   Genes: MGYG000316747_32_11863_13008 or MGYG000316747_5_97160_98341
2. 5-Hydroxy-L-tryptophan:2-oxoglutarate aminotransferase (rxn01947_c0), EC 2.6.1.1, 2.6.1.57, 2.6.1.27
   2-Oxoglutarate + 5-Hydroxy-L-tryptophan ⇌ L-Glutamate + 5-Hydroxyindolepyruvate  (cytosol)
   Genes: MGYG000316747_32_11863_13008 or MGYG000316747_5_97160_98341

L-tyrosine biosynthesis I
1. L-Tryptophan:2-oxoglutarate aminotransferase (rxn00483_c0), EC 2.6.1.1, 2.6.1.57, 2.6.1.27
   2-Oxoglutarate + L-Tryptophan ⇌ L-Glutamate + Indolepyruvate  (cytosol)
   Genes: MGYG000316747_32_11863_13008 or MGYG000316747_5_97160_98341
2. 5-Hydroxy-L-tryptophan:2-oxoglutarate aminotransferase (rxn01947_c0), EC 2.6.1.1, 2.6.1.57, 2.6.1.27
   2-Oxoglutarate + 5-Hydroxy-L-tryptophan ⇌ L-Glutamate + 5-Hydroxyindolepyruvate  (cytosol)
   Genes: MGYG000316747_32_11863_13008 or MGYG000316747_5_97160_98341

PWY-8017-2
1. L-Tryptophan:2-oxoglutarate aminotransferase (rxn00483_c0), EC 2.6.1.1, 2.6.1.57, 2.6.1.27
   2-Oxoglutarate + L-Tryptophan ⇌ L-Glutamate + Indolepyruvate  (cytosol)
   Genes: MGYG000316747_32_11863_13008 or MGYG000316747_5_97160_98341
2. 5-Hydroxy-L-tryptophan:2-oxoglutarate aminotransferase (rxn01947_c0), EC 2.6.1.1, 2.6.1.57, 2.6.1.27
   2-Oxoglutarate + 5-Hydroxy-L-tryptophan ⇌ L-Glutamate + 5-Hydroxyindolepyruvate  (cytosol)
   Genes: MGYG000316747_32_11863_13008 or MGYG000316747_5_97160_98341

L-homophenylalanine biosynthesis
1. L-Phenylalanine:2-oxoglutarate aminotransferase (rxn00493_c0), EC 2.6.1.1, 2.6.1.57, 2.6.1.27
   2-Oxoglutarate + L-Phenylalanine ⇌ L-Glutamate + Phenylpyruvate  (cytosol)
   Genes: MGYG000316747_32_11863_13008 or MGYG000316747_5_97160_98341

pyruvate fermentation to lactate
1. (S)-Lactate:NAD+ oxidoreductase (rxn00499_c0), EC 1.1.1.27
   NAD + L-Lactate ⇌ Pyruvate + H+ + NADH  (cytosol)
   Genes: MGYG000316747_1_109266_110162
2. 3-Mercaptolactate:NAD+ oxidoreductase (rxn02228_c0), EC 1.1.1.27
   NAD + 3-Mercaptolactate ⇌ H+ + NADH + Mercaptopyruvate  (cytosol)
   Genes: MGYG000316747_1_109266_110162

PWY-8086-GS
1. (S)-Lactate:NAD+ oxidoreductase (rxn00499_c0), EC 1.1.1.27
   NAD + L-Lactate ⇌ Pyruvate + H+ + NADH  (cytosol)
   Genes: MGYG000316747_1_109266_110162
2. 3-Mercaptolactate:NAD+ oxidoreductase (rxn02228_c0), EC 1.1.1.27
   NAD + 3-Mercaptolactate ⇌ H+ + NADH + Mercaptopyruvate  (cytosol)
   Genes: MGYG000316747_1_109266_110162

D-mannose degradation I
1. D-mannose-6-phosphate aldose-ketose-isomerase (rxn00559_c0), EC 5.3.1.8
   D-mannose-6-phosphate ⇌ D-fructose-6-phosphate  (cytosol)
   Genes: MGYG000316747_1_70965_72020
2. D-mannose-6-phosphate aldose-ketose-isomerase (rxn15270_c0), EC 5.3.1.8
   D-mannose-6-phosphate ⇌ 6-O-phosphonato-beta-D-fructofuranose  (cytosol)
   Genes: MGYG000316747_1_70965_72020

PWY3O-1743
1. D-mannose-6-phosphate aldose-ketose-isomerase (rxn00559_c0), EC 5.3.1.8
   D-mannose-6-phosphate ⇌ D-fructose-6-phosphate  (cytosol)
   Genes: MGYG000316747_1_70965_72020
2. D-mannose-6-phosphate aldose-ketose-isomerase (rxn15270_c0), EC 5.3.1.8
   D-mannose-6-phosphate ⇌ 6-O-phosphonato-beta-D-fructofuranose  (cytosol)
   Genes: MGYG000316747_1_70965_72020

L-cysteine degradation II
1. L-Cysteine hydrogen-sulfide-lyase (deaminating; pyruvate-forming) (rxn00566_c0), EC 4.4.1.1, 4.2.1.15
   H2O + L-Cysteine → Pyruvate + H+ + NH3 + H2S  (cytosol)
   Genes: MGYG000316747_2_71391_70141

CDP-diacylglycerol biosynthesis II
1. sn-Glycerol-3-phosphate:NAD+ 2-oxidoreductase (rxn00611_c0), EC 1.1.1.94
   H+ + NADH + Glycerone-phosphate → NAD + Glycerol-3-phosphate  (cytosol)
   Genes: MGYG000316747_13_19503_18535
2. sn-Glycerol-3-phosphate:NADP+ 2-oxidoreductase (rxn00612_c0), EC 1.1.1.94
   H+ + NADPH + Glycerone-phosphate → NADP + Glycerol-3-phosphate  (cytosol)
   Genes: MGYG000316747_13_19503_18535

CDP-diacylglycerol biosynthesis I
1. sn-Glycerol-3-phosphate:NAD+ 2-oxidoreductase (rxn00611_c0), EC 1.1.1.94
   H+ + NADH + Glycerone-phosphate → NAD + Glycerol-3-phosphate  (cytosol)
   Genes: MGYG000316747_13_19503_18535
2. sn-Glycerol-3-phosphate:NADP+ 2-oxidoreductase (rxn00612_c0), EC 1.1.1.94
   H+ + NADPH + Glycerone-phosphate → NADP + Glycerol-3-phosphate  (cytosol)
   Genes: MGYG000316747_13_19503_18535

CDP-diacylglycerol biosynthesis III
1. sn-Glycerol-3-phosphate:NAD+ 2-oxidoreductase (rxn00611_c0), EC 1.1.1.94
   H+ + NADH + Glycerone-phosphate → NAD + Glycerol-3-phosphate  (cytosol)
   Genes: MGYG000316747_13_19503_18535
2. sn-Glycerol-3-phosphate:NADP+ 2-oxidoreductase (rxn00612_c0), EC 1.1.1.94
   H+ + NADPH + Glycerone-phosphate → NADP + Glycerol-3-phosphate  (cytosol)
   Genes: MGYG000316747_13_19503_18535

glycerol degradation I
1. ATP:glycerol 3-phosphotransferase (rxn00615_c0), EC 2.7.1.30
   ATP + Glycerol → H+ + ADP + Glycerol-3-phosphate  (cytosol)
   Genes: MGYG000316747_49_10897_9449

L-cysteine degradation III
1. L-Cysteine:2-oxoglutarate aminotransferase (rxn00647_c0), EC 2.6.1.1
   2-Oxoglutarate + L-Cysteine ⇌ L-Glutamate + Mercaptopyruvate  (cytosol)
   Genes: MGYG000316747_32_11863_13008 or MGYG000316747_5_97160_98341

putrescine degradation I
1. 3-aminopropanal:NAD+ oxidoreductase (rxn00653_c0), EC 1.2.1.3, 1.1.1.70
   2 H+ + NADH + beta-Alanine ⇌ H2O + NAD + 3-Aminopropanal  (cytosol)
   Genes: MGYG000316747_2_103519_106179
2. 4-aminobutanal:NAD+ 1-oxidoreductase (rxn01851_c0), EC 1.2.1.3, 1.1.1.70
   H2O + NAD + 4-Aminobutanal → 2 H+ + NADH + GABA  (cytosol)
   Genes: MGYG000316747_2_103519_106179

L-lysine degradation I
1. 3-aminopropanal:NAD+ oxidoreductase (rxn00653_c0), EC 1.2.1.3, 1.1.1.70
   2 H+ + NADH + beta-Alanine ⇌ H2O + NAD + 3-Aminopropanal  (cytosol)
   Genes: MGYG000316747_2_103519_106179
2. 4-aminobutanal:NAD+ 1-oxidoreductase (rxn01851_c0), EC 1.2.1.3, 1.1.1.70
   H2O + NAD + 4-Aminobutanal → 2 H+ + NADH + GABA  (cytosol)
   Genes: MGYG000316747_2_103519_106179

putrescine degradation IV
1. 3-aminopropanal:NAD+ oxidoreductase (rxn00653_c0), EC 1.2.1.3, 1.1.1.70
   2 H+ + NADH + beta-Alanine ⇌ H2O + NAD + 3-Aminopropanal  (cytosol)
   Genes: MGYG000316747_2_103519_106179
2. 4-aminobutanal:NAD+ 1-oxidoreductase (rxn01851_c0), EC 1.2.1.3, 1.1.1.70
   H2O + NAD + 4-Aminobutanal → 2 H+ + NADH + GABA  (cytosol)
   Genes: MGYG000316747_2_103519_106179

putrescine degradation V
1. 3-aminopropanal:NAD+ oxidoreductase (rxn00653_c0), EC 1.2.1.3, 1.1.1.70
   2 H+ + NADH + beta-Alanine ⇌ H2O + NAD + 3-Aminopropanal  (cytosol)
   Genes: MGYG000316747_2_103519_106179
2. 4-aminobutanal:NAD+ 1-oxidoreductase (rxn01851_c0), EC 1.2.1.3, 1.1.1.70
   H2O + NAD + 4-Aminobutanal → 2 H+ + NADH + GABA  (cytosol)
   Genes: MGYG000316747_2_103519_106179

L-lysine degradation X
1. 3-aminopropanal:NAD+ oxidoreductase (rxn00653_c0), EC 1.2.1.3, 1.1.1.70
   2 H+ + NADH + beta-Alanine ⇌ H2O + NAD + 3-Aminopropanal  (cytosol)
   Genes: MGYG000316747_2_103519_106179
2. 4-aminobutanal:NAD+ 1-oxidoreductase (rxn01851_c0), EC 1.2.1.3, 1.1.1.70
   H2O + NAD + 4-Aminobutanal → 2 H+ + NADH + GABA  (cytosol)
   Genes: MGYG000316747_2_103519_106179

glycine biosynthesis I
1. 5,10-Methylenetetrahydrofolate:glycine hydroxymethyltransferase (rxn00692_c0), EC 2.1.2.1
   H2O + Glycine + 5-10-Methylenetetrahydrofolate ⇌ L-Serine + Tetrahydrofolate  (cytosol)
   Genes: MGYG000316747_35_2495_3721
2. 5,10-methylenetetrahydromethanopterin:glycine hydroxymethyltransferase (rxn15964_c0), EC 2.1.2.1
   L-Serine + H4MPT → H2O + Glycine + 5,10-Methylenetetrahydromethanopterin  (cytosol)
   Genes: MGYG000316747_35_2495_3721 Closed in the default model.

pyrimidine nucleobases salvage I
1. UMP:diphosphate phospho-alpha-D-ribosyltransferase (rxn00711_c0), EC 2.4.2.9
   PRPP + Uracil → H+ + PPi + UMP  (cytosol)
   Genes: MGYG000316747_15_25898_25278

glycerol degradation V
1. glycerol:NAD+ 2-oxidoreductase (rxn00762_c0), EC 1.1.1.6
   NAD + Glycerol ⇌ H+ + NADH + Glycerone  (cytosol)
   Genes: MGYG000316747_6_27272_26133

glycerol degradation II
1. glycerol:NAD+ 2-oxidoreductase (rxn00762_c0), EC 1.1.1.6
   NAD + Glycerol ⇌ H+ + NADH + Glycerone  (cytosol)
   Genes: MGYG000316747_6_27272_26133

PRPP biosynthesis
1. ATP:D-ribose-5-phosphate diphosphotransferase (rxn00770_c0), EC 2.7.6.1
   ATP + ribose-5-phosphate → H+ + AMP + PRPP  (cytosol)
   Genes: MGYG000316747_11_23214_24140
2. ATP:D-ribose-5-phosphate diphosphotransferase (rxn15108_c0), EC 2.7.6.1
   ATP + alpha-D-Ribose 5-phosphate → H+ + AMP + PRPP  (cytosol)
   Genes: MGYG000316747_11_23214_24140

purine ribonucleosides degradation
1. D-Ribose 1,5-phosphomutase (rxn00778_c0), EC 5.4.2.2, 2.7.5.1
   Ribose 1-phosphate ⇌ ribose-5-phosphate  (cytosol)
   Genes: MGYG000316747_1_72146_73753 or MGYG000316747_1_84647_86158
2. D-Ribose 1,5-phosphomutase (rxn15115_c0), EC 5.4.2.2, 2.7.5.1
   Ribose 1-phosphate ⇌ alpha-D-Ribose 5-phosphate  (cytosol)
   Genes: MGYG000316747_1_72146_73753 or MGYG000316747_1_84647_86158

galactitol degradation
1. ATP:D-tagatose-6-phosphate 1-phosphotransferase (rxn02314_c0), EC 2.7.1.11
   ATP + D-Tagatose 6-phosphate → H+ + ADP + D-Tagatose 1,6-biphosphate  (cytosol)
   Genes: MGYG000316747_1_56989_58056 or MGYG000316747_4_11292_12248
2. D-tagatose 1,6-bisphosphate D-glyceraldehyde-3-phosphate-lyase (glycerone-phosphate-forming) (rxn00787_c0), EC 4.1.2.40
   D-Tagatose 1,6-biphosphate ⇌ Glycerone-phosphate + Glyceraldehyde3-phosphate  (cytosol)
   Genes: MGYG000316747_37_5017_5949

lactose and galactose degradation I
1. ATP:D-tagatose-6-phosphate 1-phosphotransferase (rxn02314_c0), EC 2.7.1.11
   ATP + D-Tagatose 6-phosphate → H+ + ADP + D-Tagatose 1,6-biphosphate  (cytosol)
   Genes: MGYG000316747_1_56989_58056 or MGYG000316747_4_11292_12248
2. D-tagatose 1,6-bisphosphate D-glyceraldehyde-3-phosphate-lyase (glycerone-phosphate-forming) (rxn00787_c0), EC 4.1.2.40
   D-Tagatose 1,6-biphosphate ⇌ Glycerone-phosphate + Glyceraldehyde3-phosphate  (cytosol)
   Genes: MGYG000316747_37_5017_5949

N-acetyl-D-galactosamine degradation
1. ATP:D-tagatose-6-phosphate 1-phosphotransferase (rxn02314_c0), EC 2.7.1.11
   ATP + D-Tagatose 6-phosphate → H+ + ADP + D-Tagatose 1,6-biphosphate  (cytosol)
   Genes: MGYG000316747_1_56989_58056 or MGYG000316747_4_11292_12248
2. D-tagatose 1,6-bisphosphate D-glyceraldehyde-3-phosphate-lyase (glycerone-phosphate-forming) (rxn00787_c0), EC 4.1.2.40
   D-Tagatose 1,6-biphosphate ⇌ Glycerone-phosphate + Glyceraldehyde3-phosphate  (cytosol)
   Genes: MGYG000316747_37_5017_5949

D-galactosamine and N-acetyl-D-galactosamine degradation
1. ATP:D-tagatose-6-phosphate 1-phosphotransferase (rxn02314_c0), EC 2.7.1.11
   ATP + D-Tagatose 6-phosphate → H+ + ADP + D-Tagatose 1,6-biphosphate  (cytosol)
   Genes: MGYG000316747_1_56989_58056 or MGYG000316747_4_11292_12248
2. D-tagatose 1,6-bisphosphate D-glyceraldehyde-3-phosphate-lyase (glycerone-phosphate-forming) (rxn00787_c0), EC 4.1.2.40
   D-Tagatose 1,6-biphosphate ⇌ Glycerone-phosphate + Glyceraldehyde3-phosphate  (cytosol)
   Genes: MGYG000316747_37_5017_5949

D-tagatose degradation
1. D-tagatose 1,6-bisphosphate D-glyceraldehyde-3-phosphate-lyase (glycerone-phosphate-forming) (rxn00787_c0), EC 4.1.2.40
   D-Tagatose 1,6-biphosphate ⇌ Glycerone-phosphate + Glyceraldehyde3-phosphate  (cytosol)
   Genes: MGYG000316747_37_5017_5949

pyrimidine ribonucleosides salvage II
1. Uridine ribohydrolase (rxn00797_c0), EC 3.2.2.3
   H2O + Uridine ⇌ Uracil + D-Ribose  (cytosol)
   Genes: MGYG000316747_43_896_2260
2. Uridine ribohydrolase (rxn15118_c0), EC 3.2.2.3
   H2O + Uridine ⇌ Uracil + beta-D-Ribofuranose  (cytosol)
   Genes: MGYG000316747_43_896_2260

pyrimidine ribonucleosides salvage III
1. Uridine ribohydrolase (rxn00797_c0), EC 3.2.2.3
   H2O + Uridine ⇌ Uracil + D-Ribose  (cytosol)
   Genes: MGYG000316747_43_896_2260
2. Uridine ribohydrolase (rxn15118_c0), EC 3.2.2.3
   H2O + Uridine ⇌ Uracil + beta-D-Ribofuranose  (cytosol)
   Genes: MGYG000316747_43_896_2260

mevalonate pathway II (archaea)
1. Isopentenyl-diphosphate delta3-delta2-isomerase (rxn00830_c0), EC 5.3.3.2
   Isopentenyldiphosphate ⇌ DMAPP  (cytosol)
2. Isopentenyl phosphate isomerase (rxn13773_c0), EC 5.3.3.2
   Isopentenyl phosphate ⇌ DMAP  (cytosol)

mono-trans, poly-cis decaprenyl phosphate biosynthesis
1. Isopentenyl-diphosphate delta3-delta2-isomerase (rxn00830_c0), EC 5.3.3.2
   Isopentenyldiphosphate ⇌ DMAPP  (cytosol)
2. Isopentenyl phosphate isomerase (rxn13773_c0), EC 5.3.3.2
   Isopentenyl phosphate ⇌ DMAP  (cytosol)

isoprene biosynthesis II (engineered)
1. Isopentenyl-diphosphate delta3-delta2-isomerase (rxn00830_c0), EC 5.3.3.2
   Isopentenyldiphosphate ⇌ DMAPP  (cytosol)
2. Isopentenyl phosphate isomerase (rxn13773_c0), EC 5.3.3.2
   Isopentenyl phosphate ⇌ DMAP  (cytosol)

mevalonate pathway I
1. Isopentenyl-diphosphate delta3-delta2-isomerase (rxn00830_c0), EC 5.3.3.2
   Isopentenyldiphosphate ⇌ DMAPP  (cytosol)
2. Isopentenyl phosphate isomerase (rxn13773_c0), EC 5.3.3.2
   Isopentenyl phosphate ⇌ DMAP  (cytosol)

inosine 5'-phosphate degradation
1. IMP:NAD+ oxidoreductase (rxn00834_c0), EC 1.1.1.205, 1.2.1.14
   H2O + NAD + IMP ⇌ H+ + NADH + XMP  (cytosol)
   Genes: MGYG000316747_26_9557_8112
2. 6-thioinosine 5'-monophosphate:NAD+ oxidoreductase (rxn11768_c0), EC 1.1.1.205, 1.2.1.14
   H2O + NAD + 6-Thioinosine 5'-monophosphate ⇌ H+ + NADH + 6-Thioxanthine 5'-monophosphate  (cytosol)
   Genes: MGYG000316747_26_9557_8112

pyruvate fermentation to butanol II (engineered)
1. butanal:NAD+ oxidoreductase (CoA-acylating) (rxn00869_c0), EC 1.2.1.57
   NAD + CoA + Butanal ⇌ H+ + NADH + Butyryl-CoA  (cytosol)
   Genes: MGYG000316747_2_103579_106161
2. butanal:NADP+ oxidoreductase (CoA-acylating) (rxn00870_c0), EC 1.2.1.57
   NADP + CoA + Butanal ⇌ H+ + NADPH + Butyryl-CoA  (cytosol)
   Genes: MGYG000316747_2_103579_106161

formaldehyde oxidation VII (THF pathway)
1. 5,10-methylenetetrahydrofolate:NADP+ oxidoreductase (rxn00907_c0), EC 1.5.1.5
   NADP + 5-10-Methylenetetrahydrofolate ⇌ NADPH + 5-10-Methenyltetrahydrofolate  (cytosol)
   Genes: MGYG000316747_6_17598_16768
2. 5,10-Methenyltetrahydrofolate 5-hydrolase(decyclizing) (rxn01211_c0), EC 3.5.4.9
   H2O + 5-10-Methenyltetrahydrofolate ⇌ H+ + 10-Formyltetrahydrofolate  (cytosol)
   Genes: MGYG000316747_6_17598_16768

xanthine and xanthosine salvage
1. GMP:diphosphate 5-phospho-alpha-D-ribosyltransferase (rxn00915_c0), EC 2.4.2.8
   PRPP + Guanine → H+ + PPi + GMP  (cytosol)
   Genes: MGYG000316747_18_17441_16908
2. XMP:pyrophosphate phosphoribosyltransferase (rxn01544_c0), EC 2.4.2.8
   PRPP + XAN → H+ + PPi + XMP  (cytosol)
   Genes: MGYG000316747_18_17441_16908

L-citrulline degradation
1. Carbamoyl-phosphate:L-ornithine carbamoyltransferase (rxn01019_c0), EC 2.1.3.3
   Carbamoylphosphate + Ornithine → H+ + Phosphate + Citrulline  (cytosol)
   Genes: MGYG000316747_2_12236_13150

L-ornithine degradation II (Stickland reaction)
1. Carbamoyl-phosphate:L-ornithine carbamoyltransferase (rxn01019_c0), EC 2.1.3.3
   Carbamoylphosphate + Ornithine → H+ + Phosphate + Citrulline  (cytosol)
   Genes: MGYG000316747_2_12236_13150

PWY-8187
1. Carbamoyl-phosphate:L-ornithine carbamoyltransferase (rxn01019_c0), EC 2.1.3.3
   Carbamoylphosphate + Ornithine → H+ + Phosphate + Citrulline  (cytosol)
   Genes: MGYG000316747_2_12236_13150

ARGDEGRAD-PWY2
1. Carbamoyl-phosphate:L-ornithine carbamoyltransferase (rxn01019_c0), EC 2.1.3.3
   Carbamoylphosphate + Ornithine → H+ + Phosphate + Citrulline  (cytosol)
   Genes: MGYG000316747_2_12236_13150

aminopropanol phosphate biosynthesis II
1. L-Threonine:NAD+ oxidoreductase (rxn01068_c0), EC 1.1.1.103
   NAD + L-Threonine → H+ + NADH + L-2-Amino-acetoacetate  (cytosol)
   Genes: MGYG000316747_6_27269_26127

L-threonine degradation II
1. L-Threonine:NAD+ oxidoreductase (rxn01068_c0), EC 1.1.1.103
   NAD + L-Threonine → H+ + NADH + L-2-Amino-acetoacetate  (cytosol)
   Genes: MGYG000316747_6_27269_26127

UDP-beta-L-arabinose biosynthesis I (from UDP-alpha-D-xylose)
1. UDP-L-arabinose 4-epimerase (rxn01075_c0), EC 5.1.3.5
   UDP-L-arabinose ⇌ UDP-xylose  (cytosol)
   Genes: MGYG000316747_2_68050_69057 or MGYG000316747_3_37129_38136

purine deoxyribonucleosides salvage
1. ATP:dAMP phosphotransferase (rxn01127_c0), EC 2.7.4.3
   H+ + ATP + dAMP ⇌ ADP + dADP  (cytosol)
   Genes: MGYG000316747_27_18689_19309

trehalose degradation VI (periplasmic)
1. D-glucose 1-epimerase (rxn01171_c0), EC 5.1.3.3
   D-Glucose ⇌ beta-D-Glucose  (cytosol)
   Genes: MGYG000316747_24_24535_25566
2. aldose-1-epimerase (rxn08582_c0), EC 5.1.3.3
   beta D-Galactose ⇌ Galactose  (cytosol)
   Genes: MGYG000316747_24_24535_25566

D-arabitol degradation
1. ATP:D-xylulose 5-phosphotransferase (rxn01199_c0), EC 2.7.1.17
   ATP + D-Lyxulose → H+ + ADP + D-Xylulose5-phosphate  (cytosol)
   Genes: MGYG000316747_5_43186_44616 or MGYG000316747_60_1839_391

xylitol degradation
1. ATP:D-xylulose 5-phosphotransferase (rxn01199_c0), EC 2.7.1.17
   ATP + D-Lyxulose → H+ + ADP + D-Xylulose5-phosphate  (cytosol)
   Genes: MGYG000316747_5_43186_44616 or MGYG000316747_60_1839_391

D-xylose degradation I
1. ATP:D-xylulose 5-phosphotransferase (rxn01199_c0), EC 2.7.1.17
   ATP + D-Lyxulose → H+ + ADP + D-Xylulose5-phosphate  (cytosol)
   Genes: MGYG000316747_5_43186_44616 or MGYG000316747_60_1839_391

tetrahydrofolate salvage from 5,10-methenyltetrahydrofolate
1. 5,10-Methenyltetrahydrofolate 5-hydrolase(decyclizing) (rxn01211_c0), EC 3.5.4.9
   H2O + 5-10-Methenyltetrahydrofolate ⇌ H+ + 10-Formyltetrahydrofolate  (cytosol)
   Genes: MGYG000316747_6_17598_16768

chorismate biosynthesis from 3-dehydroquinate
1. Phosphoenolpyruvate:3-phosphoshikimate 5-O-(1-carboxyvinyl)-transferase (rxn02476_c0), EC 2.5.1.19
   Phosphoenolpyruvate + 3-phosphoshikimate ⇌ Phosphate + 5-O--1-Carboxyvinyl-3-phosphoshikimate  (cytosol)
   Genes: MGYG000316747_2_88328_87120
2. 5-O-(1-Carboxyvinyl)-3-phosphoshikimate phosphate-lyase (chorismate-forming) (rxn01255_c0), EC 4.2.3.5, 4.6.1.4
   5-O--1-Carboxyvinyl-3-phosphoshikimate → Phosphate + Chorismate  (cytosol)
   Genes: MGYG000316747_1_131906_133009

L-tyrosine biosynthesis II
1. L-arogenate:2-oxoglutarate aminotransferase (rxn01270_c0), EC 2.6.1.78
   Oxaloacetate + Pretyrosine ⇌ L-Aspartate + Prephenate  (cytosol)
   Genes: MGYG000316747_32_11860_12999 or MGYG000316747_5_97127_98320
2. L-arogenate:2-oxoglutarate aminotransferase (rxn05036_c0), EC 2.6.1.79
   2-Oxoglutarate + Pretyrosine ⇌ L-Glutamate + Prephenate  (cytosol)
   Genes: MGYG000316747_5_97160_98341

L-phenylalanine biosynthesis II
1. L-arogenate:2-oxoglutarate aminotransferase (rxn01270_c0), EC 2.6.1.78
   Oxaloacetate + Pretyrosine ⇌ L-Aspartate + Prephenate  (cytosol)
   Genes: MGYG000316747_32_11860_12999 or MGYG000316747_5_97127_98320
2. L-arogenate:2-oxoglutarate aminotransferase (rxn05036_c0), EC 2.6.1.79
   2-Oxoglutarate + Pretyrosine ⇌ L-Glutamate + Prephenate  (cytosol)
   Genes: MGYG000316747_5_97160_98341

L-tyrosine biosynthesis III
1. L-arogenate:2-oxoglutarate aminotransferase (rxn01270_c0), EC 2.6.1.78
   Oxaloacetate + Pretyrosine ⇌ L-Aspartate + Prephenate  (cytosol)
   Genes: MGYG000316747_32_11860_12999 or MGYG000316747_5_97127_98320
2. L-arogenate:2-oxoglutarate aminotransferase (rxn05036_c0), EC 2.6.1.79
   2-Oxoglutarate + Pretyrosine ⇌ L-Glutamate + Prephenate  (cytosol)
   Genes: MGYG000316747_5_97160_98341

3-dehydroquinate biosynthesis I
1. Phosphoenolpyruvate:D-erythrose-4-phosphate C-(1-carboxyvinyl)transferase (phosphate hydrolysing, 2-carboxy-2-oxoethyl-forming) (rxn01332_c0), EC 2.5.1.54, 4.1.2.15
   H2O + Phosphoenolpyruvate + D-Erythrose4-phosphate → Phosphate + DAHP  (cytosol)
   Genes: MGYG000316747_1_146006_146992

L-lysine biosynthesis V
1. L-2-Aminoadipate:2-oxoglutarate aminotransferase (rxn01423_c0), EC 2.6.1.39
   2-Oxoglutarate + L-2-Aminoadipate ⇌ L-Glutamate + 2-Oxoadipate  (cytosol)
   Genes: MGYG000316747_32_11863_13014 or MGYG000316747_5_97160_98341

L-lysine degradation V
1. L-2-Aminoadipate:2-oxoglutarate aminotransferase (rxn01423_c0), EC 2.6.1.39
   2-Oxoglutarate + L-2-Aminoadipate ⇌ L-Glutamate + 2-Oxoadipate  (cytosol)
   Genes: MGYG000316747_32_11863_13014 or MGYG000316747_5_97160_98341

trans, trans-farnesyl diphosphate biosynthesis
1. Geranyl-diphosphate:isopentenyl-diphosphate geranyltrans-transferase (rxn01466_c0), EC 2.5.1.10
   Isopentenyldiphosphate + Geranyldiphosphate → H+ + PPi + Farnesyldiphosphate  (cytosol)
   Genes: MGYG000316747_6_16678_15935

Entner-Doudoroff shunt
1. 6-Phospho-D-gluconate hydro-lyase(2-dehydro-3-deoxy-6-phospho-D-gluconate-forming) (rxn01477_c0), EC 4.2.1.12
   6-Phospho-D-gluconate → H2O + 2-Keto-3-deoxy-6-phosphogluconate  (cytosol)
   Genes: MGYG000316747_3_80270_78618
2. 6-Phospho-D-gluconate hydro-lyase(2-dehydro-3-deoxy-6-phospho-D-gluconate-forming) (rxn15296_c0), EC 4.2.1.12
   6-Phospho-D-gluconate → H2O + 2-Dehydro-3-deoxy-D-galactonate 6-phosphate  (cytosol)
   Genes: MGYG000316747_3_80270_78618

chitin derivatives degradation
1. N-Acetyl-D-glucosamine 1-phosphate 1,6-phosphomutase (rxn01505_c0), EC 5.4.2.3, 2.7.5.2
   N-Acetyl-D-glucosamine 6-phosphate ⇌ N-Acetyl-D-glucosamine1-phosphate  (cytosol)
   Genes: MGYG000316747_49_8276_6975

pyrimidine deoxyribonucleosides salvage
1. 5,10-Methylenetetrahydrofolate:dUMP C-methyltransferase (rxn01520_c0), EC 2.1.1.45
   5-10-Methylenetetrahydrofolate + dUMP → dTMP + Dihydrofolate  (cytosol)
   Genes: MGYG000316747_2_77824_78645
2. TMDSf (rxn11007_c0), EC 2.1.1.45
   5-10-Methylenetetrahydrofolate + dUMP + FMNH2 ⇌ H+ + Tetrahydrofolate + dTMP + FMN  (cytosol)
   Genes: MGYG000316747_2_77824_78645

dTDP-D-forosamine biosynthesis
1. dTTP:alpha-D-glucose-1-phosphate thymidylyltransferase (rxn01675_c0), EC 2.7.7.24
   Glucose-1-phosphate + TTP ⇌ PPi + dTDPglucose  (cytosol)
   Genes: MGYG000316747_19_11050_11907
2. dTDPglucose 4,6-hydro-lyase (rxn01997_c0), EC 4.2.1.46
   dTDPglucose → H2O + dTDP-4-oxo-6-deoxy-D-glucose  (cytosol)
   Genes: MGYG000316747_19_11957_12937